Styrene degradation in Xanthomonas oryzae pv. oryzae (strain KACC10331 / KXO85)
Subsystem of Path2Models BMID000000141611, a genome-scale metabolic model of Xanthomonas oryzae pv. oryzae (strain KACC10331 / KXO85). It holds 3 reactions and 3 genes.
The model assigns no subsystems; reactions are grouped by the KEGG pathway of their KEGG reaction, so a group may be only a fragment of its pathway. Arrows are two-way because the pipeline did not curate directions.

reaction | equation | compartment | EC | gene rule | PMID
4-Maleylacetoacetate cis-trans-isomerase | 4-maleylacetoacetate ⇌ 4-fumarylacetoacetate(2-) | intracellular | 5.2.1.2 | XOO0772 | -
4-fumarylacetoacetate fumarylhydrolase | H2O + 4-fumarylacetoacetate(2-) ⇌ H(+) + acetoacetate + fumarate(2-) | intracellular | 3.7.1.2 | XOO0771 | -
Homogentisate:oxygen 1,2-oxidoreductase (decyclizing) | H(+) + 4-maleylacetoacetate ⇌ homogentisate + dioxygen | intracellular | 1.13.11.5 | XOO4070 | -